One subsystem of EMBL GEMs Novosphingobium aromaticivorans DSM 12444, a genome-scale metabolic model of Novosphingobium aromaticivorans DSM 12444: 3 reactions and 1 gene.
The model file names no subsystems; reactions are grouped by the subsystem or pathway that their identifiers have in BiGG, VMH, KEGG or MetaCyc, so a group may be only a fragment of its pathway.

reaction | equation | compartment | EC | gene rule | PMID
Galactose 1 phosphate uridylyltransferase | Alpha-D-Galactose 1-phosphate + H+ + UTP ⇌ Diphosphate + UDPgalactose | cytosol | 2.7.7.64 | - | -
Beta-glucuronidase (tryptophanyl) | H2O + Tryptophanyl-beta-D-glucuronide → D-Glucuronate + H+ + L-Tryptophan | cytosol | - | WP_011906915.1 | -
Glucuronosyltransferase (tryptophanyl) | L-Tryptophan + UDP-D-glucuronate ⇌ UDP + Tryptophanyl-beta-D-glucuronide | cytosol | - | - | -

Subsystem: Galactose metabolism